210.8698 (emmamglass/Bacterial_Pathogens_GENRE_Database): Alanine, aspartate and glutamate metabolism
Organism: Helicobacter pylori
14 reactions and 14 genes.
The model file names no subsystems; reactions are grouped by the subsystem or pathway that their identifiers have in BiGG, VMH, KEGG or MetaCyc, so a group may be only a fragment of its pathway.
Identifiers like psyc:DABAL43B_1131 are KEGG genes, often of other species, which seem to stand in for this genome's matching genes.

1. Alanine--Glyoxylate Aminotransferase, EC 2.6.1.44
   L-Alanine + Glyoxalate ⇌ Pyruvate + Glycine  (cytosol)
   Genes: psyc:DABAL43B_1131

2. L-Alanine:NAD+ oxidoreductase (deaminating), EC 1.4.1.1
   H2O + NAD + L-Alanine ⇌ NADH + NH3 + Pyruvate + H+  (cytosol)
   Genes: hpf:HPF30_1412

3. ASNN, EC 3.5.1.1, 3.5.1.38
   L-Asparagine + H2O → NH3 + L-Aspartate  (cytosol)
   Genes: hpz:HPKB_0626

4. 2-oxoglutarate-glutamate aminotransferase, EC 2.6.1.1
   2-Oxoglutarate + L-Aspartate ⇌ L-Glutamate + Oxaloacetate  (cytosol)
   Genes: hpyb:HPOKI102_03655

5. Glucosamine--Fructose-6-Phosphate Aminotransferase (Isomerizing), EC 2.6.1.16
   D-fructose-6-phosphate + L-Glutamine ⇌ D-Glucosamine phosphate + L-Glutamate  (cytosol)
   Genes: hpyu:K751_00100

6. Glutamate-Ammonia Ligase, EC 6.3.1.2
   ATP + NH3 + L-Glutamate → ADP + Phosphate + L-Glutamine + H+  (cytosol)
   Genes: hpx:HMPREF0462_0909

7. GLUN, EC 3.5.1.2, 3.5.1.38, 6.3.5.4
   H2O + L-Glutamine → NH3 + L-Glutamate  (cytosol)
   Genes: hpyh:HPOKI828_06235 or hpb:HELPY_0903 or haxi:HAALTHF_04080n

8. Glutamate Dehydrogenase 2, EC 1.4.1.3, 1.4.1.4
   H2O + NADP + L-Glutamate ⇌ NADPH + NH3 + 2-Oxoglutarate + H+  (cytosol)
   Genes: hpt:HPSAT_05125 or fpe:Ferpe_2010

9. GOGAT, EC 1.4.1.13
   NADP + 2 L-Glutamate ⇌ NADPH + 2-Oxoglutarate + L-Glutamine + H+  (cytosol)
   Genes: fpe:Ferpe_2010

10. 2-Oxoglutaramate amidohydrolase, EC 3.5.1.-, 3.5.1.111, 3.5.1.3
   2-Oxoglutaramate + H2O ⇌ NH3 + 2-Oxoglutarate  (cytosol)
   Genes: hpya:HPAKL117_01540

11. (S)-1-Pyrroline-5-Carboxylate:Nadp+ Oxidoreductase, EC 1.5.1.12
   2 H2O + NADP + 1-Pyrroline-5-carboxylate ⇌ NADPH + L-Glutamate + H+  (cytosol)
   Genes: hps:HPSH_00275

12. 1-Pyrroline-5-Carboxylate Dehydrogenase, EC 1.5.1.12
   2 H2O + NAD + 1-Pyrroline-5-carboxylate ⇌ NADH + L-Glutamate + H+  (cytosol)
   Genes: hps:HPSH_00275

13. 2-Oxosuccinamate amidohydrolase, EC 3.5.1.-, 3.5.1.3
   2-Oxosuccinamate + H2O ⇌ NH3 + Oxaloacetate  (cytosol)
   Genes: hpya:HPAKL117_01540

14. L-Aspartate ammonia-lyase, EC 3.5.1.38, 4.3.1.1
   L-Aspartate ⇌ NH3 + Fumarate  (cytosol)
   Genes: hpa:HPAG1_0634